Lactobacillus rhamnosus strain Lrh20 (Tjmoutinho/Lactobacillus): Chloroalkane and chloroalkene degradation
Organism: Lacticaseibacillus rhamnosus
3 reactions and 3 genes.
The model file names no subsystems; reactions are grouped by the subsystem or pathway that their identifiers have in BiGG, VMH, KEGG or MetaCyc, so a group may be only a fragment of its pathway.

1. trans-3-Chloro-2-propene-1-ol:NAD+ oxidoreductase (rxn14054_c), EC 1.1.1.1
   NAD + trans-3-Chloro-2-propene-1-ol <=> NADH + H+ + 3-Chloroallyl aldehyde  (cytosol)
   Genes: 47715_._145_._peg_._2607 or 47715_._145_._peg_._437

2. cis-3-Chloro-2-propene-1-ol:NAD+ oxidoreductase (rxn14089_c), EC 1.1.1.1
   NAD + cis-3-Chloro-2-propene-1-ol <=> NADH + H+ + cis-3-Chloroallyl aldehyde  (cytosol)
   Genes: 47715_._145_._peg_._2607 or 47715_._145_._peg_._437

3. dichloromethane chloride-lyase (adding H2O; chloride-hydrolysing; formaldehyde-forming) (rxn00428_c), EC 4.5.1.3
   H2O + Dichloromethane <=> Formaldehyde + 2 H+ + 2 Cl-  (cytosol)
   Genes: 47715_._145_._peg_._1130

Genes: 47715_._145_._peg_._2607, 47715_._145_._peg_._437, 47715_._145_._peg_._1130